# Metabolic pathways - Stieleria neptunia (part 1 of 7)
KEGG pathway snep01100
Organism: Stieleria neptunia (Prokaryotes > Bacteria > Planctomycetota > Stieleria)
Genes are placed on KEGG's reference pathway by orthology. The organism may not use every step.
Class: Pathway map

[Fatty acid biosynthesis, elongation (module M00083, complete in this genome)]
1) Acetyl-[acyl-carrier protein] + Malonyl-[acyl-carrier protein] <=> Acetoacetyl-[acp]. Acetyl-[acyl-carrier protein] + Malonyl-[acyl-carrier protein] <=> Acetoacetyl-[acp] + CO2 + Acyl-carrier protein (R04355, EC 2.3.1.179, 2.3.1.41). Catalysed by 3-oxoacyl-[acyl-carrier-protein] synthase I: Enr13x_55150; 3-oxoacyl-[acyl-carrier-protein] synthase II: fabF_1 (Enr13x_18050), fabF_2 (Enr13x_52630), fabF_3 (Enr13x_63130), fabF_4 (Enr13x_64120), fabF_5 (Enr13x_78060).
2) Acetoacetyl-[acp] <=> (3R)-3-Hydroxybutanoyl-[acyl-carrier protein]. (3R)-3-Hydroxybutanoyl-[acyl-carrier protein] + NADP+ <=> Acetoacetyl-[acp] + NADPH + H+ (R04533, EC 1.1.1.100). Catalysed by 3-oxoacyl-[acyl-carrier protein] reductase: fabG_1 (Enr13x_02770), fabG_2 (Enr13x_12810), fabG_5 (Enr13x_20870), fabG_6 (Enr13x_21360), fabG_8 (Enr13x_31030), fabG_9 (Enr13x_45320), fabG_10 (Enr13x_57340), fabG_12 (Enr13x_78040).
3) (3R)-3-Hydroxybutanoyl-[acyl-carrier protein] <=> But-2-enoyl-[acyl-carrier protein]. (3R)-3-Hydroxybutanoyl-[acyl-carrier protein] <=> But-2-enoyl-[acyl-carrier protein] + H2O (R04428, EC 4.2.1.59). Catalysed by 3-hydroxyacyl-[acyl-carrier-protein] dehydratase: fabZ_1 (Enr13x_00240), fabZ_2 (Enr13x_18020), fabZ_3 (Enr13x_18040), fabZ_4 (Enr13x_48370).
4) But-2-enoyl-[acyl-carrier protein] <=> Butyryl-[acp]. Butyryl-[acp] + NAD+ <=> But-2-enoyl-[acyl-carrier protein] + NADH + H+ (R04429, EC 1.3.1.9). Catalysed by enoyl-[acyl-carrier protein] reductase I: fabI_1 (Enr13x_11830), fabI_2 (Enr13x_48380). Alternatively: Butyryl-[acp] + NADP+ <=> But-2-enoyl-[acyl-carrier protein] + NADPH + H+ (R04430, EC 1.3.1.10, 1.3.1.104). Catalysed by enoyl-[acyl-carrier protein] reductase I: fabI_1, fabI_2; enoyl-[acyl-carrier protein] reductase III: fabL_1 (Enr13x_06110).
5) Butyryl-[acp] + Malonyl-[acyl-carrier protein] <=> 3-Oxohexanoyl-[acp]. Butyryl-[acp] + Malonyl-[acyl-carrier protein] <=> 3-Oxohexanoyl-[acp] + CO2 + Acyl-carrier protein (R04952, EC 2.3.1.179, 2.3.1.41). Catalysed by 3-oxoacyl-[acyl-carrier-protein] synthase I: Enr13x_55150; 3-oxoacyl-[acyl-carrier-protein] synthase II: fabF_1, fabF_2, fabF_3, fabF_4, fabF_5.
6) 3-Oxohexanoyl-[acp] <=> (3R)-3-Hydroxyhexanoyl-[acyl-carrier protein]. (3R)-3-Hydroxyhexanoyl-[acyl-carrier protein] + NADP+ <=> 3-Oxohexanoyl-[acp] + NADPH + H+ (R04953, EC 1.1.1.100). Catalysed by 3-oxoacyl-[acyl-carrier protein] reductase: fabG_1, fabG_2, fabG_5, fabG_6, fabG_8, fabG_9, fabG_10, fabG_12.
7) (3R)-3-Hydroxyhexanoyl-[acyl-carrier protein] <=> trans-Hex-2-enoyl-[acp]. (3R)-3-Hydroxyhexanoyl-[acyl-carrier protein] <=> trans-Hex-2-enoyl-[acp] + H2O (R04954, EC 4.2.1.59). Catalysed by 3-hydroxyacyl-[acyl-carrier-protein] dehydratase: fabZ_1, fabZ_2, fabZ_3, fabZ_4.
8) trans-Hex-2-enoyl-[acp] <=> Hexanoyl-[acp]. Hexanoyl-[acp] + NAD+ <=> trans-Hex-2-enoyl-[acp] + NADH + H+ (R04955, EC 1.3.1.9). Catalysed by enoyl-[acyl-carrier protein] reductase I: fabI_1, fabI_2. Alternatively: Hexanoyl-[acp] + NADP+ <=> trans-Hex-2-enoyl-[acp] + NADPH + H+ (R04956, EC 1.3.1.10, 1.3.1.104). Catalysed by enoyl-[acyl-carrier protein] reductase I: fabI_1, fabI_2; enoyl-[acyl-carrier protein] reductase III: fabL_1.
9) Hexanoyl-[acp] + Malonyl-[acyl-carrier protein] <=> 3-Oxooctanoyl-[acp]. Hexanoyl-[acp] + Malonyl-[acyl-carrier protein] <=> 3-Oxooctanoyl-[acp] + CO2 + Acyl-carrier protein (R04957, EC 2.3.1.179, 2.3.1.41). Catalysed by 3-oxoacyl-[acyl-carrier-protein] synthase I: Enr13x_55150; 3-oxoacyl-[acyl-carrier-protein] synthase II: fabF_1, fabF_2, fabF_3, fabF_4, fabF_5.
10) 3-Oxooctanoyl-[acp] <=> (3R)-3-Hydroxyoctanoyl-[acyl-carrier protein]. (3R)-3-Hydroxyoctanoyl-[acyl-carrier protein] + NADP+ <=> 3-Oxooctanoyl-[acp] + NADPH + H+ (R04536, EC 1.1.1.100). Catalysed by 3-oxoacyl-[acyl-carrier protein] reductase: fabG_1, fabG_2, fabG_5, fabG_6, fabG_8, fabG_9, fabG_10, fabG_12.
11) (3R)-3-Hydroxyoctanoyl-[acyl-carrier protein] <=> trans-Oct-2-enoyl-[acp]. (3R)-3-Hydroxyoctanoyl-[acyl-carrier protein] <=> trans-Oct-2-enoyl-[acp] + H2O (R04537, EC 4.2.1.59). Catalysed by 3-hydroxyacyl-[acyl-carrier-protein] dehydratase: fabZ_1, fabZ_2, fabZ_3, fabZ_4.
12) trans-Oct-2-enoyl-[acp] <=> Octanoyl-[acp]. Octanoyl-[acp] + NAD+ <=> trans-Oct-2-enoyl-[acp] + NADH + H+ (R04958, EC 1.3.1.9). Catalysed by enoyl-[acyl-carrier protein] reductase I: fabI_1, fabI_2. Alternatively: Octanoyl-[acp] + NADP+ <=> trans-Oct-2-enoyl-[acp] + NADPH + H+ (R04959, EC 1.3.1.10, 1.3.1.104). Catalysed by enoyl-[acyl-carrier protein] reductase I: fabI_1, fabI_2; enoyl-[acyl-carrier protein] reductase III: fabL_1.
13) Octanoyl-[acp] + Malonyl-[acyl-carrier protein] <=> 3-Oxodecanoyl-[acp]. Octanoyl-[acp] + Malonyl-[acyl-carrier protein] <=> 3-Oxodecanoyl-[acp] + CO2 + Acyl-carrier protein (R04960, EC 2.3.1.179, 2.3.1.41). Catalysed by 3-oxoacyl-[acyl-carrier-protein] synthase I: Enr13x_55150; 3-oxoacyl-[acyl-carrier-protein] synthase II: fabF_1, fabF_2, fabF_3, fabF_4, fabF_5.
14) 3-Oxodecanoyl-[acp] <=> (3R)-3-Hydroxydecanoyl-[acyl-carrier protein]. (3R)-3-Hydroxydecanoyl-[acyl-carrier protein] + NADP+ <=> 3-Oxodecanoyl-[acp] + NADPH (R04534, EC 1.1.1.100). Catalysed by 3-oxoacyl-[acyl-carrier protein] reductase: fabG_1, fabG_2, fabG_5, fabG_6, fabG_8, fabG_9, fabG_10, fabG_12.
15) (3R)-3-Hydroxydecanoyl-[acyl-carrier protein] <=> trans-Dec-2-enoyl-[acp]. (3R)-3-Hydroxydecanoyl-[acyl-carrier protein] <=> trans-Dec-2-enoyl-[acp] + H2O (R04535, EC 4.2.1.59). Catalysed by 3-hydroxyacyl-[acyl-carrier-protein] dehydratase: fabZ_1, fabZ_2, fabZ_3, fabZ_4.
16) trans-Dec-2-enoyl-[acp] <=> Decanoyl-[acp]. Decanoyl-[acp] + NAD+ <=> trans-Dec-2-enoyl-[acp] + NADH + H+ (R04961, EC 1.3.1.9). Catalysed by enoyl-[acyl-carrier protein] reductase I: fabI_1, fabI_2. Alternatively: Decanoyl-[acp] + NADP+ <=> trans-Dec-2-enoyl-[acp] + NADPH + H+ (R04962, EC 1.3.1.10, 1.3.1.104). Catalysed by enoyl-[acyl-carrier protein] reductase I: fabI_1, fabI_2; enoyl-[acyl-carrier protein] reductase III: fabL_1.
17) Decanoyl-[acp] + Malonyl-[acyl-carrier protein] <=> 3-Oxododecanoyl-[acp]. Decanoyl-[acp] + Malonyl-[acyl-carrier protein] <=> 3-Oxododecanoyl-[acp] + CO2 + Acyl-carrier protein (R04963, EC 2.3.1.179, 2.3.1.41). Catalysed by 3-oxoacyl-[acyl-carrier-protein] synthase I: Enr13x_55150; 3-oxoacyl-[acyl-carrier-protein] synthase II: fabF_1, fabF_2, fabF_3, fabF_4, fabF_5.
18) 3-Oxododecanoyl-[acp] <=> (3R)-3-Hydroxydodecanoyl-[acyl-carrier protein]. (3R)-3-Hydroxydodecanoyl-[acyl-carrier protein] + NADP+ <=> 3-Oxododecanoyl-[acp] + NADPH + H+ (R04964, EC 1.1.1.100). Catalysed by 3-oxoacyl-[acyl-carrier protein] reductase: fabG_1, fabG_2, fabG_5, fabG_6, fabG_8, fabG_9, fabG_10, fabG_12.
19) (3R)-3-Hydroxydodecanoyl-[acyl-carrier protein] <=> trans-Dodec-2-enoyl-[acp]. (3R)-3-Hydroxydodecanoyl-[acyl-carrier protein] <=> trans-Dodec-2-enoyl-[acp] + H2O (R04965, EC 4.2.1.59). Catalysed by 3-hydroxyacyl-[acyl-carrier-protein] dehydratase: fabZ_1, fabZ_2, fabZ_3, fabZ_4.
20) trans-Dodec-2-enoyl-[acp] <=> Dodecanoyl-[acyl-carrier protein]. Dodecanoyl-[acyl-carrier protein] + NAD+ <=> trans-Dodec-2-enoyl-[acp] + NADH + H+ (R04724, EC 1.3.1.9). Catalysed by enoyl-[acyl-carrier protein] reductase I: fabI_1, fabI_2. Alternatively: Dodecanoyl-[acyl-carrier protein] + NADP+ <=> trans-Dodec-2-enoyl-[acp] + NADPH + H+ (R04725, EC 1.3.1.10, 1.3.1.104). Catalysed by enoyl-[acyl-carrier protein] reductase I: fabI_1, fabI_2; enoyl-[acyl-carrier protein] reductase III: fabL_1.
21) Dodecanoyl-[acyl-carrier protein] + Malonyl-[acyl-carrier protein] <=> 3-Oxotetradecanoyl-[acp]. Dodecanoyl-[acyl-carrier protein] + Malonyl-[acyl-carrier protein] <=> 3-Oxotetradecanoyl-[acp] + CO2 + Acyl-carrier protein (R04726, EC 2.3.1.179, 2.3.1.41). Catalysed by 3-oxoacyl-[acyl-carrier-protein] synthase I: Enr13x_55150; 3-oxoacyl-[acyl-carrier-protein] synthase II: fabF_1, fabF_2, fabF_3, fabF_4, fabF_5.
22) 3-Oxotetradecanoyl-[acp] <=> (3R)-3-Hydroxytetradecanoyl-[acyl-carrier protein]. (3R)-3-Hydroxytetradecanoyl-[acyl-carrier protein] + NADP+ <=> 3-Oxotetradecanoyl-[acp] + NADPH + H+ (R04566, EC 1.1.1.100). Catalysed by 3-oxoacyl-[acyl-carrier protein] reductase: fabG_1, fabG_2, fabG_5, fabG_6, fabG_8, fabG_9, fabG_10, fabG_12.
23) (3R)-3-Hydroxytetradecanoyl-[acyl-carrier protein] <=> trans-Tetradec-2-enoyl-[acp]. (3R)-3-Hydroxytetradecanoyl-[acyl-carrier protein] <=> trans-Tetradec-2-enoyl-[acp] + H2O (R04568, EC 4.2.1.59). Catalysed by 3-hydroxyacyl-[acyl-carrier-protein] dehydratase: fabZ_1, fabZ_2, fabZ_3, fabZ_4.
24) trans-Tetradec-2-enoyl-[acp] <=> Tetradecanoyl-[acp]. Tetradecanoyl-[acp] + NAD+ <=> trans-Tetradec-2-enoyl-[acp] + NADH + H+ (R04966, EC 1.3.1.9). Catalysed by enoyl-[acyl-carrier protein] reductase I: fabI_1, fabI_2. Alternatively: Tetradecanoyl-[acp] + NADP+ <=> trans-Tetradec-2-enoyl-[acp] + NADPH + H+ (R04967, EC 1.3.1.10, 1.3.1.104). Catalysed by enoyl-[acyl-carrier protein] reductase I: fabI_1, fabI_2; enoyl-[acyl-carrier protein] reductase III: fabL_1.
25) Tetradecanoyl-[acp] + Malonyl-[acyl-carrier protein] <=> 3-Oxohexadecanoyl-[acp]. Tetradecanoyl-[acp] + Malonyl-[acyl-carrier protein] <=> 3-Oxohexadecanoyl-[acp] + CO2 + Acyl-carrier protein (R04968, EC 2.3.1.179, 2.3.1.41). Catalysed by 3-oxoacyl-[acyl-carrier-protein] synthase I: Enr13x_55150; 3-oxoacyl-[acyl-carrier-protein] synthase II: fabF_1, fabF_2, fabF_3, fabF_4, fabF_5.
26) 3-Oxohexadecanoyl-[acp] <=> (3R)-3-Hydroxypalmitoyl-[acyl-carrier protein]. (3R)-3-Hydroxypalmitoyl-[acyl-carrier protein] + NADP+ <=> 3-Oxohexadecanoyl-[acp] + NADPH + H+ (R04543, EC 1.1.1.100). Catalysed by 3-oxoacyl-[acyl-carrier protein] reductase: fabG_1, fabG_2, fabG_5, fabG_6, fabG_8, fabG_9, fabG_10, fabG_12.
27) (3R)-3-Hydroxypalmitoyl-[acyl-carrier protein] <=> trans-Hexadec-2-enoyl-[acp]. (3R)-3-Hydroxypalmitoyl-[acyl-carrier protein] <=> trans-Hexadec-2-enoyl-[acp] + H2O (R04544, EC 4.2.1.59). Catalysed by 3-hydroxyacyl-[acyl-carrier-protein] dehydratase: fabZ_1, fabZ_2, fabZ_3, fabZ_4.
28) trans-Hexadec-2-enoyl-[acp] <=> Hexadecanoyl-[acp]. Hexadecanoyl-[acp] + NAD+ <=> trans-Hexadec-2-enoyl-[acp] + NADH + H+ (R04969, EC 1.3.1.9). Catalysed by enoyl-[acyl-carrier protein] reductase I: fabI_1, fabI_2. Alternatively: Hexadecanoyl-[acp] + NADP+ <=> trans-Hexadec-2-enoyl-[acp] + NADPH + H+ (R04970, EC 1.3.1.10, 1.3.1.104). Catalysed by enoyl-[acyl-carrier protein] reductase I: fabI_1, fabI_2; enoyl-[acyl-carrier protein] reductase III: fabL_1.

[Citrate cycle (TCA cycle, Krebs cycle) (module M00009, complete in this genome)]
1) Acetyl-CoA + Oxaloacetate <=> Citrate. Citrate + CoA <=> Acetyl-CoA + H2O + Oxaloacetate (R00351, EC 2.3.3.1). Catalysed by citrate synthase: gltA2_1 (Enr13x_15810), gltA2_2 (Enr13x_77230).
2) Citrate <=> Isocitrate. Citrate <=> cis-Aconitate + H2O (R01325, EC 4.2.1.3). Catalysed by aconitate hydratase A / 2-methylisocitrate dehydratase: acn (Enr13x_40410). Then: Isocitrate <=> cis-Aconitate + H2O (R01900, EC 4.2.1.3). Catalysed by aconitate hydratase A / 2-methylisocitrate dehydratase: acn. Alternatively: Citrate <=> Isocitrate (R01324, EC 4.2.1.3). Catalysed by aconitate hydratase A / 2-methylisocitrate dehydratase: acn.
3) Isocitrate <=> 2-Oxoglutarate. Isocitrate + NADP+ <=> Oxalosuccinate + NADPH + H+ (R01899, EC 1.1.1.42). Catalysed by isocitrate dehydrogenase: icd (Enr13x_35250). Then: Oxalosuccinate <=> 2-Oxoglutarate + CO2 (R00268, EC 1.1.1.42). Catalysed by isocitrate dehydrogenase: icd. Alternatively: Isocitrate + NADP+ <=> 2-Oxoglutarate + CO2 + NADPH + H+ (R00267, EC 1.1.1.42). Catalysed by isocitrate dehydrogenase: icd.
4) 2-Oxoglutarate + Enzyme N6-(lipoyl)lysine => [Dihydrolipoyllysine-residue succinyltransferase] S-succinyldihydrolipoyllysine. 2-Oxoglutarate + Thiamin diphosphate <=> 3-Carboxy-1-hydroxypropyl-ThPP + CO2 (R00621, EC 1.2.4.2). Catalysed by 2-oxoglutarate dehydrogenase E1 component: sucA (Enr13x_60910). Then: 3-Carboxy-1-hydroxypropyl-ThPP + Enzyme N6-(lipoyl)lysine <=> [Dihydrolipoyllysine-residue succinyltransferase] S-succinyldihydrolipoyllysine + Thiamin diphosphate (R03316, EC 1.2.4.2). Catalysed by 2-oxoglutarate dehydrogenase E1 component: sucA. Alternatively: 2-Oxoglutarate + Enzyme N6-(lipoyl)lysine <=> [Dihydrolipoyllysine-residue succinyltransferase] S-succinyldihydrolipoyllysine + CO2 (R01700, EC 1.2.4.2). Catalysed by 2-oxoglutarate dehydrogenase E1 component: sucA.
5) [Dihydrolipoyllysine-residue succinyltransferase] S-succinyldihydrolipoyllysine => Succinyl-CoA + Enzyme N6-(dihydrolipoyl)lysine. Succinyl-CoA + Enzyme N6-(dihydrolipoyl)lysine <=> CoA + [Dihydrolipoyllysine-residue succinyltransferase] S-succinyldihydrolipoyllysine (R02570, EC 2.3.1.61). Catalysed by 2-oxoglutarate dehydrogenase E2 component (dihydrolipoamide succinyltransferase): sucB (Enr13x_72690).
6) Enzyme N6-(dihydrolipoyl)lysine <=> Enzyme N6-(lipoyl)lysine. Enzyme N6-(dihydrolipoyl)lysine + NAD+ <=> Enzyme N6-(lipoyl)lysine + NADH + H+ (R07618, EC 1.8.1.4). Catalysed by dihydrolipoyl dehydrogenase: lpd (Enr13x_11910), lpdA (Enr13x_17270).
  Alternative to steps 4-5: 2-Oxoglutarate <=> Succinyl-CoA. 2 Reduced ferredoxin + Succinyl-CoA + CO2 + 2 H+ <=> 2 Oxidized ferredoxin + 2-Oxoglutarate + CoA (R01197, EC 1.2.7.11, 1.2.7.3). Catalysed by 2-oxoglutarate/2-oxoacid ferredoxin oxidoreductase subunit alpha: korA (Enr13x_40230); 2-oxoglutarate/2-oxoacid ferredoxin oxidoreductase subunit beta: korB (Enr13x_40240).
7) Succinyl-CoA <=> Succinate. ATP + Succinate + CoA <=> ADP + Orthophosphate + Succinyl-CoA (R00405, EC 6.2.1.5). Catalysed by succinyl-CoA synthetase alpha subunit: sucD_2 (Enr13x_59140); succinyl-CoA synthetase beta subunit: sucC (Enr13x_59130).
8) Succinate <=> Fumarate. Quinone + Succinate <=> Hydroquinone + Fumarate (R02164, EC 1.3.5.1). Catalysed by succinate dehydrogenase flavoprotein subunit: frdA (Enr13x_44480); succinate dehydrogenase iron-sulfur subunit: frdB (Enr13x_44470); succinate dehydrogenase cytochrome b subunit: sdhC (Enr13x_44490).
9) Fumarate <=> (S)-Malate. (S)-Malate <=> Fumarate + H2O (R01082, EC 4.2.1.2). Catalysed by fumarate hydratase, class II: fumC (Enr13x_54110).
10) (S)-Malate <=> Oxaloacetate. (S)-Malate + NAD+ <=> Oxaloacetate + NADH + H+ (R00342, EC 1.1.1.37). Catalysed by malate dehydrogenase: mdh (Enr13x_58370).

[Pentose phosphate pathway (Pentose phosphate cycle) (module M00004, complete in this genome)]
1) beta-D-Glucose 6-phosphate <=> D-Glucono-1,5-lactone 6-phosphate. beta-D-Glucose 6-phosphate + NADP+ <=> D-Glucono-1,5-lactone 6-phosphate + NADPH + H+ (R02736, EC 1.1.1.363, 1.1.1.49). Catalysed by glucose-6-phosphate 1-dehydrogenase: zwf (Enr13x_29380). Alternatively: beta-D-Glucose 6-phosphate + NAD+ <=> D-Glucono-1,5-lactone 6-phosphate + NADH + H+ (R10907, EC 1.1.1.363). Catalysed by glucose-6-phosphate 1-dehydrogenase: zwf.
2) D-Glucono-1,5-lactone 6-phosphate <=> 6-Phospho-D-gluconate. D-Glucono-1,5-lactone 6-phosphate + H2O <=> 6-Phospho-D-gluconate (R02035, EC 3.1.1.31). Catalysed by 6-phosphogluconolactonase: pgl_1 (Enr13x_15380); 6-phosphogluconolactonase: pgl_2 (Enr13x_24910), pgl_3 (Enr13x_53430), pgl_4 (Enr13x_65460).
3) 6-Phospho-D-gluconate <=> D-Ribulose 5-phosphate. 6-Phospho-D-gluconate + NADP+ <=> D-Ribulose 5-phosphate + CO2 + NADPH + H+ (R01528, EC 1.1.1.44). Catalysed by 6-phosphogluconate dehydrogenase: gndA (Enr13x_29550). Alternatively: 6-Phospho-D-gluconate + NAD+ <=> D-Ribulose 5-phosphate + CO2 + NADH + H+ (R10221, EC 1.1.1.343). Catalysed by 6-phosphogluconate dehydrogenase: gndA.
4) D-Ribulose 5-phosphate <=> D-Xylulose 5-phosphate (R01529, EC 5.1.3.1). Catalysed by ribulose-phosphate 3-epimerase: rpe (Enr13x_25310).
5) From the product of step 3: D-Ribulose 5-phosphate <=> D-Ribose 5-phosphate. D-Ribose 5-phosphate <=> D-Ribulose 5-phosphate (R01056, EC 5.3.1.6). Catalysed by ribose 5-phosphate isomerase B: rpiB_1 (Enr13x_58320), rpiB_2 (Enr13x_63740).
6) D-Ribose 5-phosphate + D-Xylulose 5-phosphate <=> Sedoheptulose 7-phosphate + D-Glyceraldehyde 3-phosphate. Sedoheptulose 7-phosphate + D-Glyceraldehyde 3-phosphate <=> D-Ribose 5-phosphate + D-Xylulose 5-phosphate (R01641, EC 2.2.1.1). Catalysed by transketolase: tkt_1 (Enr13x_22250), tkt_2 (Enr13x_60340).
7) Sedoheptulose 7-phosphate + D-Glyceraldehyde 3-phosphate <=> D-Erythrose 4-phosphate + D-Fructose 6-phosphate (R08575, EC 2.2.1.2). Catalysed by transaldolase: tal_1 (Enr13x_00030), tal_2 (Enr13x_70100).
8) D-Erythrose 4-phosphate + D-Xylulose 5-phosphate <=> D-Fructose 6-phosphate + D-Glyceraldehyde 3-phosphate. D-Fructose 6-phosphate + D-Glyceraldehyde 3-phosphate <=> D-Erythrose 4-phosphate + D-Xylulose 5-phosphate (R01067, EC 2.2.1.1). Catalysed by transketolase: tkt_1, tkt_2.
9) D-Fructose 6-phosphate <=> alpha-D-Glucose 6-phosphate. alpha-D-Glucose 6-phosphate <=> D-Fructose 6-phosphate (R13199, EC 5.3.1.9). Catalysed by glucose-6-phosphate isomerase: pgi_1 (Enr13x_35270), pgi_2 (Enr13x_71700).
10) alpha-D-Glucose 6-phosphate <=> beta-D-Glucose 6-phosphate (R02739, EC 5.3.1.9). Catalysed by glucose-6-phosphate isomerase: pgi_1, pgi_2.

[Valine/isoleucine biosynthesis, pyruvate => valine / 2-oxobutanoate => isoleucine (module M00019, complete in this genome)]
1) Pyruvate <=> (S)-2-Acetolactate. (S)-2-Acetolactate + CO2 <=> 2 Pyruvate (R00226, EC 2.2.1.6). Catalysed by acetolactate synthase I/II/III large subunit: ilvG (Enr13x_10500); acetolactate synthase I/III small subunit: ilvH (Enr13x_63310).
2) (S)-2-Acetolactate <=> 3-Hydroxy-3-methyl-2-oxobutanoic acid (R05071, EC 1.1.1.86). Catalysed by ketol-acid reductoisomerase: ilvC (Enr13x_63300).
3) 3-Hydroxy-3-methyl-2-oxobutanoic acid => (R)-2,3-Dihydroxy-3-methylbutanoate. (R)-2,3-Dihydroxy-3-methylbutanoate + NADP+ <=> 3-Hydroxy-3-methyl-2-oxobutanoic acid + NADPH + H+ (R04440, EC 1.1.1.86). Catalysed by ketol-acid reductoisomerase: ilvC.
  Alternative to steps 2-3: (S)-2-Acetolactate => (R)-2,3-Dihydroxy-3-methylbutanoate. (R)-2,3-Dihydroxy-3-methylbutanoate + NADP+ <=> (S)-2-Acetolactate + NADPH + H+ (R04439, EC 1.1.1.86). Catalysed by ketol-acid reductoisomerase: ilvC.
4) (R)-2,3-Dihydroxy-3-methylbutanoate <=> 3-Methyl-2-oxobutanoic acid. (R)-2,3-Dihydroxy-3-methylbutanoate <=> 3-Methyl-2-oxobutanoic acid + H2O (R04441, EC 4.2.1.9). Catalysed by dihydroxy-acid dehydratase: ilvD (Enr13x_42120).
5) 3-Methyl-2-oxobutanoic acid <=> L-Valine. L-Valine + 2-Oxoglutarate <=> 3-Methyl-2-oxobutanoic acid + L-Glutamate (R01214, EC 2.6.1.42). Catalysed by branched-chain amino acid aminotransferase: ilvE (Enr13x_48390).
6) New starting compound: 2-Oxobutanoate <=> (S)-2-Aceto-2-hydroxybutanoate. Pyruvate + 2-Oxobutanoate <=> (S)-2-Aceto-2-hydroxybutanoate + CO2 (R08648, EC 2.2.1.6). Catalysed by acetolactate synthase I/II/III large subunit: ilvG; acetolactate synthase I/III small subunit: ilvH.
7) (S)-2-Aceto-2-hydroxybutanoate <=> (R)-3-Hydroxy-3-methyl-2-oxopentanoate (R05069, EC 1.1.1.86). Catalysed by ketol-acid reductoisomerase: ilvC.
8) (R)-3-Hydroxy-3-methyl-2-oxopentanoate => (R)-2,3-Dihydroxy-3-methylpentanoate. (R)-2,3-Dihydroxy-3-methylpentanoate + NADP+ <=> (R)-3-Hydroxy-3-methyl-2-oxopentanoate + NADPH + H+ (R05068, EC 1.1.1.86). Catalysed by ketol-acid reductoisomerase: ilvC.
9) (R)-2,3-Dihydroxy-3-methylpentanoate <=> (S)-3-Methyl-2-oxopentanoic acid. (R)-2,3-Dihydroxy-3-methylpentanoate <=> (S)-3-Methyl-2-oxopentanoic acid + H2O (R05070, EC 4.2.1.9). Catalysed by dihydroxy-acid dehydratase: ilvD.
10) (S)-3-Methyl-2-oxopentanoic acid <=> L-Isoleucine. L-Isoleucine + 2-Oxoglutarate <=> (S)-3-Methyl-2-oxopentanoic acid + L-Glutamate (R02199, EC 2.6.1.42). Catalysed by branched-chain amino acid aminotransferase: ilvE.

[De novo purine biosynthesis, PRPP + glutamine => IMP (module M00048, complete in this genome)]
1) 5-Phospho-alpha-D-ribose 1-diphosphate + L-Glutamine <=> 5-Phosphoribosylamine. 5-Phosphoribosylamine + Diphosphate + L-Glutamate <=> L-Glutamine + 5-Phospho-alpha-D-ribose 1-diphosphate + H2O (R01072, EC 2.4.2.14). Catalysed by amidophosphoribosyltransferase: purF (Enr13x_18250).
2) 5-Phosphoribosylamine <=> 5'-Phosphoribosylglycinamide. ATP + 5-Phosphoribosylamine + Glycine <=> ADP + Orthophosphate + 5'-Phosphoribosylglycinamide (R04144, EC 6.3.4.13). Catalysed by phosphoribosylamine---glycine ligase: purD (Enr13x_66040).
3) 5'-Phosphoribosylglycinamide <=> 5'-Phosphoribosyl-N-formylglycinamide. 10-Formyltetrahydrofolate + 5'-Phosphoribosylglycinamide <=> Tetrahydrofolate + 5'-Phosphoribosyl-N-formylglycinamide (R04325, EC 2.1.2.2). Catalysed by phosphoribosylglycinamide formyltransferase 1: purN (Enr13x_62720).
4) 5'-Phosphoribosyl-N-formylglycinamide <=> 2-(Formamido)-N1-(5'-phosphoribosyl)acetamidine. ATP + 5'-Phosphoribosyl-N-formylglycinamide + L-Glutamine + H2O <=> ADP + Orthophosphate + 2-(Formamido)-N1-(5'-phosphoribosyl)acetamidine + L-Glutamate (R04463, EC 6.3.5.3). Catalysed by phosphoribosylformylglycinamidine synthase subunit PurQ / glutaminase: purQ (Enr13x_77360); phosphoribosylformylglycinamidine synthase subunit PurSL: purL (Enr13x_12450).
5) 2-(Formamido)-N1-(5'-phosphoribosyl)acetamidine <=> Aminoimidazole ribotide. ATP + 2-(Formamido)-N1-(5'-phosphoribosyl)acetamidine <=> ADP + Orthophosphate + Aminoimidazole ribotide (R04208, EC 6.3.3.1). Catalysed by phosphoribosylformylglycinamidine cyclo-ligase: purM (Enr13x_59400).
6) Aminoimidazole ribotide <=> 5-Carboxyamino-1-(5-phospho-D-ribosyl)imidazole. ATP + Aminoimidazole ribotide + HCO3- <=> ADP + Orthophosphate + 5-Carboxyamino-1-(5-phospho-D-ribosyl)imidazole (R07404, EC 6.3.4.18). Catalysed by 5-(carboxyamino)imidazole ribonucleotide synthase: purK (Enr13x_35050).
7) 5-Carboxyamino-1-(5-phospho-D-ribosyl)imidazole <=> 1-(5-Phospho-D-ribosyl)-5-amino-4-imidazolecarboxylate (R07405, EC 5.4.99.18). Catalysed by 5-(carboxyamino)imidazole ribonucleotide mutase: purE (Enr13x_35060).
8) 1-(5-Phospho-D-ribosyl)-5-amino-4-imidazolecarboxylate <=> 1-(5'-Phosphoribosyl)-5-amino-4-(N-succinocarboxamide)-imidazole. ATP + 1-(5-Phospho-D-ribosyl)-5-amino-4-imidazolecarboxylate + L-Aspartate <=> ADP + Orthophosphate + 1-(5'-Phosphoribosyl)-5-amino-4-(N-succinocarboxamide)-imidazole (R04591, EC 6.3.2.6). Catalysed by phosphoribosylaminoimidazole-succinocarboxamide synthase: purC (Enr13x_64250).
9) 1-(5'-Phosphoribosyl)-5-amino-4-(N-succinocarboxamide)-imidazole <=> 1-(5'-Phosphoribosyl)-5-amino-4-imidazolecarboxamide. 1-(5'-Phosphoribosyl)-5-amino-4-(N-succinocarboxamide)-imidazole <=> Fumarate + 1-(5'-Phosphoribosyl)-5-amino-4-imidazolecarboxamide (R04559, EC 4.3.2.2). Catalysed by adenylosuccinate lyase: purB (Enr13x_67370).
10) 1-(5'-Phosphoribosyl)-5-amino-4-imidazolecarboxamide <=> 1-(5'-Phosphoribosyl)-5-formamido-4-imidazolecarboxamide. 10-Formyltetrahydrofolate + 1-(5'-Phosphoribosyl)-5-amino-4-imidazolecarboxamide <=> Tetrahydrofolate + 1-(5'-Phosphoribosyl)-5-formamido-4-imidazolecarboxamide (R04560, EC 2.1.2.3). Catalysed by phosphoribosylaminoimidazolecarboxamide formyltransferase / IMP cyclohydrolase: purH (Enr13x_27590).
11) 1-(5'-Phosphoribosyl)-5-formamido-4-imidazolecarboxamide <=> IMP. IMP + H2O <=> 1-(5'-Phosphoribosyl)-5-formamido-4-imidazolecarboxamide (R01127, EC 3.5.4.10). Catalysed by phosphoribosylaminoimidazolecarboxamide formyltransferase / IMP cyclohydrolase: purH.

[Heme biosynthesis, plants and bacteria, glutamate => heme (module M00121, complete in this genome)]
1) L-Glutamate <=> L-Glutamyl-tRNA(Glu). tRNA(Glu) + L-Glutamate + ATP <=> L-Glutamyl-tRNA(Glu) + Diphosphate + AMP (R05578, EC 6.1.1.17). Catalysed by glutamyl-tRNA synthetase: gltX_1 (Enr13x_34990), gltX_2 (Enr13x_77920).
2) L-Glutamyl-tRNA(Glu) <=> (S)-4-Amino-5-oxopentanoate. L-Glutamyl-tRNA(Glu) + NADPH + H+ <=> (S)-4-Amino-5-oxopentanoate + tRNA(Glu) + NADP+ (R04109, EC 1.2.1.70). Catalysed by glutamyl-tRNA reductase: hemA (Enr13x_79000).
3) (S)-4-Amino-5-oxopentanoate <=> 5-Aminolevulinate. 5-Aminolevulinate <=> (S)-4-Amino-5-oxopentanoate (R02272, EC 5.4.3.8). Catalysed by glutamate-1-semialdehyde 2,1-aminomutase: hemL (Enr13x_31300), kat (Enr13x_38720).
4) 5-Aminolevulinate <=> Porphobilinogen. 2 5-Aminolevulinate <=> Porphobilinogen + 2 H2O (R00036, EC 4.2.1.24). Catalysed by porphobilinogen synthase: hemB (Enr13x_27500).
5) Porphobilinogen <=> Hydroxymethylbilane. 4 Porphobilinogen + H2O <=> Hydroxymethylbilane + 4 Ammonia (R00084, EC 2.5.1.61). Catalysed by hydroxymethylbilane synthase: hemC (Enr13x_50610).
6) Hydroxymethylbilane <=> Uroporphyrinogen III. Hydroxymethylbilane <=> Uroporphyrinogen III + H2O (R03165, EC 4.2.1.75). Catalysed by uroporphyrinogen III methyltransferase / synthase: nasF (Enr13x_00130).
7) Uroporphyrinogen III <=> Coproporphyrinogen III. Uroporphyrinogen III <=> Coproporphyrinogen III + 4 CO2 (R03197, EC 4.1.1.37). Catalysed by uroporphyrinogen decarboxylase: hemE (Enr13x_51020).
8) Coproporphyrinogen III <=> Protoporphyrinogen IX. Coproporphyrinogen III + 2 S-Adenosyl-L-methionine <=> Protoporphyrinogen IX + 2 CO2 + 2 L-Methionine + 2 5'-Deoxyadenosine (R06895, EC 1.3.98.3). Catalysed by oxygen-independent coproporphyrinogen III oxidase: hemN_2 (Enr13x_43630).
9) Protoporphyrinogen IX <=> Protoporphyrin. Protoporphyrinogen IX + 3 Oxygen <=> Protoporphyrin + 3 Hydrogen peroxide (R03222, EC 1.3.3.4). Catalysed by protoporphyrinogen/coproporphyrinogen III oxidase: hemY_1 (Enr13x_22830), hemY_2 (Enr13x_57900), hemY_3 (Enr13x_69670). Alternatively: Protoporphyrinogen IX + 3 Quinone <=> Protoporphyrin + 3 Hydroquinone (R09489, EC 1.3.5.3). Catalysed by menaquinone-dependent protoporphyrinogen oxidase: hemG (Enr13x_41870).
10) Protoporphyrin <=> Heme. Protoporphyrin + Fe2+ <=> Heme + 2 H+ (R00310, EC 4.98.1.1). Catalysed by protoporphyrin/coproporphyrin ferrochelatase: hemH (Enr13x_78100).

[Histidine biosynthesis, PRPP => histidine (module M00026, complete in this genome)]
1) 5-Phospho-alpha-D-ribose 1-diphosphate <=> 1-(5-Phospho-D-ribosyl)-ATP. 1-(5-Phospho-D-ribosyl)-ATP + Diphosphate <=> ATP + 5-Phospho-alpha-D-ribose 1-diphosphate (R01071, EC 2.4.2.17). Catalysed by ATP phosphoribosyltransferase: hisG (Enr13x_60840).
2) 1-(5-Phospho-D-ribosyl)-ATP <=> Phosphoribosyl-AMP. 1-(5-Phospho-D-ribosyl)-ATP + H2O <=> Phosphoribosyl-AMP + Diphosphate (R04035, EC 3.6.1.31). Catalysed by phosphoribosyl-ATP pyrophosphohydrolase: hisE (Enr13x_60850).
3) Phosphoribosyl-AMP <=> 5-(5-Phospho-D-ribosylaminoformimino)-1-(5-phosphoribosyl)-imidazole-4-carboxamide. Phosphoribosyl-AMP + H2O <=> 5-(5-Phospho-D-ribosylaminoformimino)-1-(5-phosphoribosyl)-imidazole-4-carboxamide (R04037, EC 3.5.4.19). Catalysed by phosphoribosyl-AMP cyclohydrolase: Enr13x_13300.
4) 5-(5-Phospho-D-ribosylaminoformimino)-1-(5-phosphoribosyl)-imidazole-4-carboxamide <=> N-(5'-Phospho-D-1'-ribulosylformimino)-5-amino-1-(5''-phospho-D-ribosyl)-4-imidazolecarboxamide (R04640, EC 5.3.1.16). Catalysed by phosphoribosylformimino-5-aminoimidazole carboxamide ribotide isomerase: hisA (Enr13x_31640), Enr13x_48230.
5) N-(5'-Phospho-D-1'-ribulosylformimino)-5-amino-1-(5''-phospho-D-ribosyl)-4-imidazolecarboxamide <=> D-erythro-1-(Imidazol-4-yl)glycerol 3-phosphate. N-(5'-Phospho-D-1'-ribulosylformimino)-5-amino-1-(5''-phospho-D-ribosyl)-4-imidazolecarboxamide + L-Glutamine <=> D-erythro-1-(Imidazol-4-yl)glycerol 3-phosphate + 1-(5'-Phosphoribosyl)-5-amino-4-imidazolecarboxamide + L-Glutamate (R04558, EC 4.3.2.10). Catalysed by imidazole glycerol-phosphate synthase subunit HisF: hisF (Enr13x_27580); imidazole glycerol-phosphate synthase subunit HisH: hisH1 (Enr13x_60860).
6) D-erythro-1-(Imidazol-4-yl)glycerol 3-phosphate <=> 3-(Imidazol-4-yl)-2-oxopropyl phosphate. D-erythro-1-(Imidazol-4-yl)glycerol 3-phosphate <=> 3-(Imidazol-4-yl)-2-oxopropyl phosphate + H2O (R03457, EC 4.2.1.19). Catalysed by imidazoleglycerol-phosphate dehydratase: hisB (Enr13x_68160).
7) 3-(Imidazol-4-yl)-2-oxopropyl phosphate <=> L-Histidinol phosphate. L-Histidinol phosphate + 2-Oxoglutarate <=> 3-(Imidazol-4-yl)-2-oxopropyl phosphate + L-Glutamate (R03243, EC 2.6.1.9). Catalysed by histidinol-phosphate aminotransferase: hisC (Enr13x_68130).
8) L-Histidinol phosphate <=> L-Histidinol. L-Histidinol phosphate + H2O <=> L-Histidinol + Orthophosphate (R03013, EC 3.1.3.15). Catalysed by histidinol-phosphatase (PHP family): hisK (Enr13x_56430); histidinol-phosphatase: hisN (Enr13x_68010).
9) L-Histidinol <=> L-Histidinal. L-Histidinol + NAD+ <=> L-Histidinal + NADH + H+ (R03012, EC 1.1.1.23). Catalysed by histidinol dehydrogenase: hisD (Enr13x_68120).
10) L-Histidinal <=> L-Histidine. L-Histidinal + H2O + NAD+ <=> L-Histidine + NADH + H+ (R01163, EC 1.1.1.23). Catalysed by histidinol dehydrogenase: hisD.

[Glycolysis (Embden-Meyerhof pathway), glucose => pyruvate (module M00001, complete in this genome)]
1) alpha-D-Glucose <=> alpha-D-Glucose 6-phosphate. ATP + alpha-D-Glucose <=> ADP + alpha-D-Glucose 6-phosphate (R01786, EC 2.7.1.2). Catalysed by glucokinase: glcK_1 (Enr13x_05780), glcK_2 (Enr13x_13970), mak (Enr13x_59030), glcK_3 (Enr13x_69180).
2) alpha-D-Glucose 6-phosphate <=> D-Fructose 6-phosphate. Reaction R13199 (pgi_1, pgi_2), as in step 9 of module M00004.
3) D-Fructose 6-phosphate <=> D-Fructose 1,6-bisphosphate. ATP + D-Fructose 6-phosphate <=> ADP + D-Fructose 1,6-bisphosphate (R00756, EC 2.7.1.11). Catalysed by ATP-dependent phosphofructokinase / diphosphate-dependent phosphofructokinase: pfp_1 (Enr13x_13850), pfkA1 (Enr13x_64630).
4) D-Fructose 1,6-bisphosphate <=> Glycerone phosphate + D-Glyceraldehyde 3-phosphate (R01068, EC 4.1.2.13). Catalysed by fructose-bisphosphate aldolase, class II: fda (Enr13x_63660); fructose-bisphosphate aldolase, class I: fbaB (Enr13x_00600).
5) Glycerone phosphate <=> D-Glyceraldehyde 3-phosphate. D-Glyceraldehyde 3-phosphate <=> Glycerone phosphate (R01015, EC 5.3.1.1). Catalysed by triosephosphate isomerase (TIM): Enr13x_15620.
6) D-Glyceraldehyde 3-phosphate <=> 3-Phospho-D-glyceroyl phosphate. D-Glyceraldehyde 3-phosphate + Orthophosphate + NAD+ <=> 3-Phospho-D-glyceroyl phosphate + NADH + H+ (R01061, EC 1.2.1.12). Catalysed by glyceraldehyde 3-phosphate dehydrogenase (phosphorylating): gapA (Enr13x_14900).
7) 3-Phospho-D-glyceroyl phosphate <=> 3-Phospho-D-glycerate. ATP + 3-Phospho-D-glycerate <=> ADP + 3-Phospho-D-glyceroyl phosphate (R01512, EC 2.7.2.3). Catalysed by phosphoglycerate kinase: pgk (Enr13x_77520).
8) 3-Phospho-D-glycerate <=> 2-Phospho-D-glycerate. 2-Phospho-D-glycerate <=> 3-Phospho-D-glycerate (R01518, EC 5.4.2.12). Catalysed by 2,3-bisphosphoglycerate-independent phosphoglycerate mutase: gpmI (Enr13x_35260); 2,3-bisphosphoglycerate-independent phosphoglycerate mutase: Enr13x_56280.
9) 2-Phospho-D-glycerate <=> Phosphoenolpyruvate. 2-Phospho-D-glycerate <=> Phosphoenolpyruvate + H2O (R00658, EC 4.2.1.11). Catalysed by enolase 1/2/3: eno (Enr13x_40490).
